draft (petemeng/metagenomics-best-practices): Alternate Carbon and Nitrogen source, Amines and Polyamines Metabolism
Organism: an organism or community that the file does not name
17 reactions and 10 genes.
The model file names no subsystems; reactions are grouped by the subsystem or pathway that their identifiers have in BiGG, VMH, KEGG or MetaCyc, so a group may be only a fragment of its pathway.

1. Betaine-aldehyde dehydrogenase, EC 1.2.1.8
   Betaine aldehyde + H2O + NADP+ → Glycine betaine + 2 H+ + NADPH  (cytosol)
   Genes: SGB_006__k141_39141_5

2. Carnitine 3 dehydrogenase
   L-Carnitine + NAD+ → 3 dehydrocarnitine + H+ + NADH  (cytosol)

3. 3 oxoacid CoA transferase  Succinyl CoA dehydrocarnitine
   3 dehydrocarnitine + Succinyl-CoA → 3 dehydrocarnitine coenzyme A + Succinate  (cytosol)
   Genes: SGB_006__k141_31163_6 and SGB_006__k141_31163_7

4. Glycine betaine CoA C acetyltransferase
   CoA + 3 dehydrocarnitine coenzyme A ⇌ Acetyl-CoA + Glycine betaine coenzyme A  (cytosol)

5. Glycine betaine CoA thioesterase
   Glycine betaine coenzyme A + H2O → CoA + Glycine betaine + H+  (cytosol)

6. Putrescine Transaminase  pyruvate
   Putrescine + Pyruvate → 4-Aminobutanal + L-Alanine  (cytosol)

7. Gamma glutamyl delta amino valeric acid hydrolase
   Gamma glutamyl gamma delta Aminovalerate acid + H2O → 5-Aminopentanoate + L-Glutamate  (cytosol)
   Genes: SGB_006__k141_45249_2

8. Gamma glutamyl cadaverine synthase
   1,5-Diaminopentane + ATP + L-Glutamate → ADP + Gamma glutamyl cadaverine synthase + H+ + Phosphate  (cytosol)
   Genes: SGB_006__k141_18493_3 or SGB_006__k141_45249_1

9. Gamma glutamyl cadaverine oxidase
   Gamma glutamyl cadaverine synthase + H2O + O2 → Gamma glutamyl delta Aminopentanal + Hydrogen peroxide + Ammonium  (cytosol)
   Genes: SGB_006__k141_14579_2 or SGB_006__k141_45249_4 or SGB_006__k141_589_1

10. Gamma glutamyl delta aminovalerate dehydrogenase
   Gamma glutamyl delta Aminopentanal + H2O + NAD+ ⇌ Gamma glutamyl gamma delta Aminovalerate acid + 2 H+ + NADH  (cytosol)
   Genes: SGB_006__k141_51712_1

11. Gamma glutamyl diaminopropane synthase
   1 3 Diaminopropane + ATP + L-Glutamate → ADP + Gamma glutamyl diaminopropane + H+ + Phosphate  (cytosol)
   Genes: SGB_006__k141_18493_3 or SGB_006__k141_45249_1

12. Gamma glutamyl diaminopropane oxidase
   Gamma glutamyl diaminopropane + H2O + O2 → Gamma glutamyl beta Aminopropion aldehyde + Hydrogen peroxide + Ammonium  (cytosol)
   Genes: SGB_006__k141_589_1

13. Gamma glutamyl beta aminopropionate dehydrogenase
   Gamma glutamyl beta Aminopropion aldehyde + H2O + NAD+ ⇌ Gamma glutamyl gamma beta Aminopropionate + 2 H+ + NADH  (cytosol)
   Genes: SGB_006__k141_51712_1

14. Gamma glutamyl beta aminopropionic acid hydrolase
   Gamma glutamyl gamma beta Aminopropionate + H2O → Beta-Alanine + L-Glutamate  (cytosol)
   Genes: SGB_006__k141_45249_2

15. Gamma glutamyl spermidine synthase
   ATP + L-Glutamate + Spermidine → ADP + Gamma glutamyl spermidine + H+ + Phosphate  (cytosol)
   Genes: SGB_006__k141_45249_1

16. Gamma glutamyl spermidine oxidase
   Gamma glutamyl spermidine + H2O + O2 → 1 3 Diaminopropane + Gamma-glutamyl-gamma-butyraldehyde + Hydrogen peroxide  (cytosol)
   Genes: SGB_006__k141_14579_2 or SGB_006__k141_45249_4 or SGB_006__k141_589_1

17. Gamma glutamyl gamma aminobutyric acid dehydrogenase
   Gamma-glutamyl-gamma-butyraldehyde + H2O + NAD+ ⇌ Gamma-glutamyl-gamma aminobutyric acid + 2 H+ + NADH  (cytosol)
   Genes: SGB_006__k141_51712_1